Metabolic pathways - Enterococcus cecorum (part 4 of 5)
KEGG pathway ecec01100
Organism: Enterococcus cecorum (Prokaryotes > Bacteria > Bacilli > Enterococcus)
Derived from the reference map by orthology, which does not show that the pathway is active here.

Further reactions:
L-Glutamate <=> L-Glutamine. L-Glutamine + H2O <=> L-Glutamate + Ammonia (R00256, EC 3.5.1.2, 6.3.5.5). Catalysed by carbamoyl-phosphate synthase large subunit: carB; carbamoyl-phosphate synthase small subunit: carA_1; phosphoribosylformylglycinamidine synthase subunit PurQ / glutaminase: purQ.
L-Glutamate <=> D-Glutamate (R00260, EC 5.1.1.3). Catalysed by glutamate racemase: murI (NCTC12421_01234).
2-Oxoglutarate <=> L-Glutamate. 2 L-Glutamate + NADP+ <=> L-Glutamine + 2-Oxoglutarate + NADPH + H+ (R00114, EC 1.4.1.13). Catalysed by glutamate synthase (NADPH) large chain: gltB; glutamate synthase (NADPH) small chain: gltD.
Pyridoxine <=> Pyridoxine phosphate. ATP + Pyridoxine <=> ADP + Pyridoxine phosphate (R01909, EC 2.7.1.35). Catalysed by pyridoxine kinase: pdxK (NCTC12421_00248).
Glycine <=> L-Threonine. L-Threonine <=> Glycine + Acetaldehyde (R00751, EC 4.1.2.48). Catalysed by threonine aldolase: ltaE (NCTC12421_01261).
L-Aspartate <=> D-Aspartate (R00491, EC 5.1.1.13). Catalysed by aspartate racemase: NCTC12421_00982.
Acetyl phosphate <=> Acetate. Acetyl phosphate + H2O <=> Acetate + Orthophosphate (R00317, EC 3.6.1.7). Catalysed by acylphosphatase: acyP (NCTC12421_00924).
Pyruvate <=> Acetyl-CoA. Acetyl-CoA + Formate <=> CoA + Pyruvate (R00212, EC 2.3.1.54). Catalysed by formate C-acetyltransferase: pflB (NCTC12421_01361).
Pyruvate <=> (S)-Lactate. (S)-Lactate + NAD+ <=> Pyruvate + NADH + H+ (R00703, EC 1.1.1.27). Catalysed by L-lactate dehydrogenase: ldh (NCTC12421_00141), ldhB_1 (NCTC12421_00323), ldhB_2 (NCTC12421_01343).
Pyruvate <=> L-Cysteine. L-Cysteine + H2O <=> Hydrogen sulfide + Pyruvate + Ammonia (R00782, EC 4.4.1.13). Catalysed by cysteine-S-conjugate beta-lyase: patB.
L-Cystine <=> Thiocysteine. L-Cystine + H2O <=> Pyruvate + Ammonia + Thiocysteine (R02408, EC 4.4.1.13). Catalysed by cysteine-S-conjugate beta-lyase: patB.
D-Alanine <=> D-Alanyl-D-alanine. ATP + 2 D-Alanine <=> ADP + Orthophosphate + D-Alanyl-D-alanine (R01150, EC 6.3.2.4). Catalysed by D-alanine-D-alanine ligase: ddl (NCTC12421_00321).
D-Alanine <=> O-D-Alanyl-poly(ribitol phosphate). ATP + D-Alanine + Poly(ribitol phosphate) <=> AMP + Diphosphate + O-D-Alanyl-poly(ribitol phosphate) (R02718, EC 6.1.1.13). Catalysed by D-alanine--poly(phosphoribitol) ligase subunit 1: dltA (NCTC12421_00656); D-alanine--poly(phosphoribitol) ligase subunit 2: dltC (NCTC12421_00658).
L-Cysteine + [Enzyme]-cysteine <=> [Enzyme]-S-sulfanylcysteine. [Enzyme]-cysteine + L-Cysteine <=> [Enzyme]-S-sulfanylcysteine + L-Alanine (R07460, EC 2.8.1.7). Catalysed by cysteine desulfurase: iscS_1 (NCTC12421_00704), iscS_2 (NCTC12421_01919).
Phosphoenolpyruvate <=> Pyruvate. Nucleoside triphosphate + Pyruvate <=> NDP + Phosphoenolpyruvate (R02320, EC 2.7.1.40). Catalysed by pyruvate kinase: pyk.
Oxaloacetate <=> Pyruvate. Oxaloacetate + 2 Sodium cation <=> Pyruvate + CO2 + 2 Sodium cation (R12212, EC 7.2.4.2). Catalysed by oxaloacetate decarboxylase (Na+ extruding) subunit alpha: cfiA_2 (NCTC12421_00646); carboxybiotin decarboxylase: gcdB_1 (NCTC12421_00644), gcdB_2 (NCTC12421_01656).
2-Oxoglutarate <=> Succinyl-CoA. 2-Oxoglutarate + CoA + NAD+ <=> Succinyl-CoA + CO2 + NADH + H+ (R08549, EC 1.2.1.105). Catalysed by dihydrolipoyl dehydrogenase: NCTC12421_00963, pdhD.
D-Glutamate <=> D-Glutamine. D-Glutamine + H2O <=> D-Glutamate + Ammonia (R01579, EC 3.5.1.2). Catalysed by phosphoribosylformylglycinamidine synthase subunit PurQ / glutaminase: purQ.
(S)-Malate <=> (S)-Lactate. (S)-Malate <=> (S)-Lactate + CO2 (R11074, EC 4.1.1.101). Catalysed by malolactic enzyme: mleA (NCTC12421_02474).
2-Hydroxy-6-oxoocta-2,4,7-trienoate <=> 3-Vinylcatechol. 3-Vinylcatechol + Oxygen <=> 2-Hydroxy-6-oxoocta-2,4,7-trienoate (R05404, EC 1.13.11.2). Catalysed by catechol 2,3-dioxygenase: catE, NCTC12421_02120.
(S)-3-Hydroxyisobutyrate <=> (S)-Methylmalonate semialdehyde. (S)-3-Hydroxyisobutyrate + NAD+ <=> (S)-Methylmalonate semialdehyde + NADH + H+ (R05066, EC 1.1.1.31). Catalysed by 3-hydroxyisobutyrate dehydrogenase: garR (NCTC12421_01431).
2-Phenylacetamide <=> Phenylacetic acid. 2-Phenylacetamide + H2O <=> Phenylacetic acid + Ammonia (R02540, EC 3.5.1.4). Catalysed by amidase: nylA (NCTC12421_01414).
GTP <=> Guanosine 3'-diphosphate 5'-triphosphate. ATP + GTP <=> AMP + Guanosine 3'-diphosphate 5'-triphosphate (R00429, EC 2.7.6.5). Catalysed by GTP diphosphokinase / guanosine-3',5'-bis(diphosphate) 3'-diphosphatase: relA_2 (NCTC12421_01999); GTP pyrophosphokinase: yjbM (NCTC12421_00547).
Guanosine 3',5'-bis(diphosphate) <=> GDP. Guanosine 3',5'-bis(diphosphate) + H2O <=> GDP + Diphosphate (R00336, EC 3.1.7.2). Catalysed by GTP diphosphokinase / guanosine-3',5'-bis(diphosphate) 3'-diphosphatase: relA_2.
GDP <=> GTP. GTP + Pyruvate <=> GDP + Phosphoenolpyruvate (R00430, EC 2.7.1.40). Catalysed by pyruvate kinase: pyk.
Guanine <=> GMP. GMP + Diphosphate <=> Guanine + 5-Phospho-alpha-D-ribose 1-diphosphate (R01229, EC 2.4.2.22, 2.4.2.8). Catalysed by hypoxanthine phosphoribosyltransferase: hpt (NCTC12421_00149); xanthine phosphoribosyltransferase: xpt (NCTC12421_01127).
Xanthine <=> Xanthosine 5'-phosphate. Xanthosine 5'-phosphate + Diphosphate <=> Xanthine + 5-Phospho-alpha-D-ribose 1-diphosphate (R02142, EC 2.4.2.22, 2.4.2.8). Catalysed by hypoxanthine phosphoribosyltransferase: hpt; xanthine phosphoribosyltransferase: xpt.
Xanthosine <=> Xanthine. Xanthosine + Orthophosphate <=> Xanthine + alpha-D-Ribose 1-phosphate (R02297, EC 2.4.2.1). Catalysed by purine-nucleoside phosphorylase: punA; purine-nucleoside phosphorylase: deoD.
Deoxyguanosine <=> Guanine. Deoxyguanosine + Orthophosphate <=> Guanine + 2-Deoxy-D-ribose 1-phosphate (R01969, EC 2.4.2.1). Catalysed by purine-nucleoside phosphorylase: punA; purine-nucleoside phosphorylase: deoD.
GTP <=> dGTP. GTP + Formate <=> dGTP + CO2 + H2O (R11633, EC 1.1.98.6). Catalysed by ribonucleoside-triphosphate reductase (formate): nrdD (NCTC12421_01799).
Dihydrofolate <=> Folate. Dihydrofolate + NAD+ <=> Folate + NADH + H+ (R02235, EC 1.5.1.3). Catalysed by dihydrofolate reductase: folA.
Folate <=> Tetrahydrofolate. Tetrahydrofolate + 2 NAD+ <=> Folate + 2 NADH + 2 H+ (R00937, EC 1.5.1.3). Catalysed by dihydrofolate reductase: folA.
Folinic acid <=> 5,10-Methenyltetrahydrofolate. ATP + Folinic acid + H+ <=> ADP + Orthophosphate + 5,10-Methenyltetrahydrofolate (R02301, EC 6.3.3.2). Catalysed by 5-formyltetrahydrofolate cyclo-ligase: yqgN (NCTC12421_01530).
Tetrahydrofolate <=> 10-Formyltetrahydrofolate. L-Methionyl-tRNA + 10-Formyltetrahydrofolate <=> Tetrahydrofolate + N-Formylmethionyl-tRNA (R03940, EC 2.1.2.9). Catalysed by methionyl-tRNA formyltransferase: fmt (NCTC12421_02277).
Tetrahydrofolate <=> 5,10-Methenyltetrahydrofolate. 5'-Phosphoribosylglycinamide + 5,10-Methenyltetrahydrofolate + H2O <=> 5'-Phosphoribosyl-N-formylglycinamide + Tetrahydrofolate (R04326, EC 2.1.2.2). Catalysed by phosphoribosylglycinamide formyltransferase 1: purN.
Folate <=> Tetrahydrofolate. Tetrahydrofolate + 2 NADP+ <=> Folate + 2 NADPH + 2 H+ (R00940, EC 1.5.1.3). Catalysed by dihydrofolate reductase: folA.
Dihydrofolate <=> Folate. Dihydrofolate + NADP+ <=> Folate + NADPH + H+ (R02236, EC 1.5.1.3). Catalysed by dihydrofolate reductase: folA.
L-Methionine <=> Methanethiol. O-Acetyl-L-homoserine + Methanethiol <=> L-Methionine + Acetate (R00651, EC 2.5.1.49). Catalysed by O-acetylhomoserine (thiol)-lyase: mdeA (NCTC12421_00462).
Adenosine <=> Adenine. Adenosine + Orthophosphate <=> Adenine + alpha-D-Ribose 1-phosphate (R01561, EC 2.4.2.1). Catalysed by purine-nucleoside phosphorylase: punA; purine-nucleoside phosphorylase: deoD.
AMP <=> Adenine. AMP + Diphosphate <=> Adenine + 5-Phospho-alpha-D-ribose 1-diphosphate (R00190, EC 2.4.2.7). Catalysed by adenine phosphoribosyltransferase: apt (NCTC12421_01258).
dATP <=> dADP. dATP + Pyruvate <=> dADP + Phosphoenolpyruvate (R01138, EC 2.7.1.40). Catalysed by pyruvate kinase: pyk.
dADP <=> dAMP. ATP + dAMP <=> ADP + dADP (R01547, EC 2.7.4.3). Catalysed by adenylate kinase: adk.
Deoxyadenosine <=> Deoxyinosine. Deoxyadenosine + H2O <=> Deoxyinosine + Ammonia (R02556, EC 3.5.4.4). Catalysed by adenosine deaminase: add.
Deoxyadenosine <=> Adenine. Deoxyadenosine + Orthophosphate <=> Adenine + 2-Deoxy-D-ribose 1-phosphate (R02557, EC 2.4.2.1). Catalysed by purine-nucleoside phosphorylase: punA; purine-nucleoside phosphorylase: deoD.
ATP <=> dATP. ATP + Formate <=> dATP + CO2 + H2O (R11634, EC 1.1.98.6). Catalysed by ribonucleoside-triphosphate reductase (formate): nrdD.
Methanesulfonic acid <=> Sulfite. Methanesulfonic acid + Reduced FMN + Oxygen <=> FMN + Sulfite + H2O + Formaldehyde (R10206, EC 1.14.14.34, 1.14.14.5). Catalysed by FMN reductase: ssuE (NCTC12421_01384).
L-Methionine <=> L-Methionine S-oxide. L-Methionine + Thioredoxin disulfide + H2O <=> L-Methionine S-oxide + Thioredoxin (R02025, EC 1.8.4.14). Catalysed by L-methionine (R)-S-oxide reductase: msrC (NCTC12421_01655).
1-(5'-Phosphoribosyl)-5-amino-4-imidazolecarboxamide <=> 5-Amino-4-imidazolecarboxyamide. 1-(5'-Phosphoribosyl)-5-amino-4-imidazolecarboxamide + Diphosphate <=> 5-Amino-4-imidazolecarboxyamide + 5-Phospho-alpha-D-ribose 1-diphosphate (R04378, EC 2.4.2.7). Catalysed by adenine phosphoribosyltransferase: apt.
Hypoxanthine <=> Deoxyinosine. Deoxyinosine + Orthophosphate <=> Hypoxanthine + 2-Deoxy-D-ribose 1-phosphate (R02748, EC 2.4.2.1). Catalysed by purine-nucleoside phosphorylase: punA; purine-nucleoside phosphorylase: deoD.
IMP <=> Hypoxanthine. IMP + Diphosphate <=> Hypoxanthine + 5-Phospho-alpha-D-ribose 1-diphosphate (R01132, EC 2.4.2.8). Catalysed by hypoxanthine phosphoribosyltransferase: hpt.
IMP <=> GMP. IMP + Ammonia + NADP+ <=> GMP + NADPH + H+ (R01134, EC 1.7.1.7). Catalysed by GMP reductase: guaC (NCTC12421_01142).
Dimethylallyl diphosphate <=> tRNA containing 6-isopentenyladenosine. Dimethylallyl diphosphate + tRNA adenine <=> Diphosphate + tRNA containing 6-isopentenyladenosine (R01122, EC 2.5.1.75). Catalysed by tRNA dimethylallyltransferase: miaA (NCTC12421_00719).
3-Methyl-2-oxobutanoic acid <=> L-Valine. L-Valine + Pyruvate <=> 3-Methyl-2-oxobutanoic acid + L-Alanine (R01215, EC 2.6.1.66). Catalysed by alanine-synthesizing transaminase: NCTC12421_01116.
2-Oxobutanoate <=> Propanoyl-CoA. 2-Oxobutanoate + CoA <=> Propanoyl-CoA + Formate (R06987, EC 2.3.1.54). Catalysed by formate C-acetyltransferase: pflB.
D-Fructose <=> D-Fructose 6-phosphate. ATP + D-Fructose <=> ADP + D-Fructose 6-phosphate (R00760, EC 2.7.1.4). Catalysed by fructokinase: gmuE (NCTC12421_01728).
D-Fructose 1-phosphate <=> Glycerone phosphate. D-Fructose 1-phosphate <=> Glycerone phosphate + D-Glyceraldehyde (R02568, EC 4.1.2.13). Catalysed by fructose-bisphosphate aldolase, class II: fba.
D-Fructose 1-phosphate <=> D-Fructose 1,6-bisphosphate. ATP + D-Fructose 1-phosphate <=> ADP + D-Fructose 1,6-bisphosphate (R13203, EC 2.7.1.56). Catalysed by 1-phosphofructokinase: lacC_2 (NCTC12421_01005).
D-Mannose <=> D-Mannose 6-phosphate. Protein N(pi)-phospho-L-histidine + D-Mannose <=> Protein histidine + D-Mannose 6-phosphate (R02630, EC 2.7.1.191). Catalysed by mannose PTS system EIIA component: manX_2 (NCTC12421_00401); mannose PTS system EIIAB component: levE (NCTC12421_00398), manX_5 (NCTC12421_01769), manX_6 (NCTC12421_01770); mannose PTS system EIIC component: agaC_1 (NCTC12421_00035), agaC_3 (NCTC12421_00399), manY_2 (NCTC12421_01768); mannose PTS system EIID component: manZ_1 (NCTC12421_00036), manZ_3 (NCTC12421_00400), manZ_5 (NCTC12421_01767).
D-Fructose <=> D-Fructose 1-phosphate. Protein N(pi)-phospho-L-histidine + D-Fructose <=> Protein histidine + D-Fructose 1-phosphate (R03232, EC 2.7.1.202). Catalysed by fructose PTS system EIIBC or EIIC component: fruA (NCTC12421_01006).
alpha-D-Glucose <=> beta-D-Glucose (R01602, EC 5.1.3.3). Catalysed by aldose 1-epimerase: galM, mro.
beta-D-Glucose <=> beta-D-Glucose 6-phosphate. ATP + beta-D-Glucose <=> ADP + beta-D-Glucose 6-phosphate (R01600, EC 2.7.1.2). Catalysed by glucokinase: glcK.
alpha-D-Glucose 6-phosphate <=> alpha-D-Glucose. Protein N(pi)-phospho-L-histidine + D-Glucose <=> Protein histidine + alpha-D-Glucose 6-phosphate (R02738, EC 2.7.1.199). Catalysed by sugar PTS system EIIA component: bglF_1 (NCTC12421_01729).
CTP <=> CMP. CTP + H2O <=> CMP + Diphosphate (R00515, EC 3.6.1.-). Catalysed by nucleoside triphosphate pyrophosphatase: maf (NCTC12421_02168).
Cytidine <=> Uridine. Cytidine + H2O <=> Uridine + Ammonia (R01878, EC 3.5.4.5). Catalysed by cytidine deaminase: cdd (NCTC12421_00232).
Uracil <=> Pseudouridine 5'-phosphate. Uracil + D-Ribose 5-phosphate <=> Pseudouridine 5'-phosphate + H2O (R01055, EC 4.2.1.70). Catalysed by pseudouridylate synthase: psuG (NCTC12421_02113).
Cytidine <=> Cytosine. Cytidine + Orthophosphate <=> Cytosine + alpha-D-Ribose 1-phosphate (R02296, EC 2.4.2.2). Catalysed by pyrimidine-nucleoside phosphorylase: pdp.
CMP <=> Cytidine. ATP + Cytidine <=> ADP + CMP (R00513, EC 2.7.1.48). Catalysed by uridine kinase: udk (NCTC12421_00319).
CMP <=> Cytidine. UTP + Cytidine <=> UDP + CMP (R00516). Catalysed by uridine kinase: udk.
CMP <=> Cytidine. GTP + Cytidine <=> GDP + CMP (R00517, EC 2.7.1.48). Catalysed by uridine kinase: udk.
CMP <=> Cytidine. dATP + Cytidine <=> dADP + CMP (R01548). Catalysed by uridine kinase: udk.
CMP <=> Cytidine. dGTP + Cytidine <=> dGDP + CMP (R02091). Catalysed by uridine kinase: udk.
CMP <=> Cytidine. dCTP + Cytidine <=> dCDP + CMP (R02371). Catalysed by uridine kinase: udk.
CMP <=> Cytidine. dUTP + Cytidine <=> dUDP + CMP (R02372). Catalysed by uridine kinase: udk.
CDP <=> CMP. ATP + CMP <=> ADP + CDP (R00512, EC 2.7.4.25). Catalysed by CMP/dCMP kinase: cmk (NCTC12421_01548).
dUDP <=> dUMP. ATP + dUMP <=> ADP + dUDP (R02098, EC 2.7.4.9). Catalysed by dTMP kinase: tmk.
dUMP <=> dCMP. dCMP + H2O <=> dUMP + Ammonia (R01663, EC 3.5.4.12). Catalysed by dCMP deaminase: NCTC12421_01321.
dUTP <=> UTP. UTP + Formate <=> dUTP + CO2 + H2O (R11635, EC 1.1.98.6). Catalysed by ribonucleoside-triphosphate reductase (formate): nrdD.
CTP <=> dCTP. CTP + Formate <=> dCTP + CO2 + H2O (R11636, EC 1.1.98.6). Catalysed by ribonucleoside-triphosphate reductase (formate): nrdD.
Glutaconyl-1-CoA <=> Crotonoyl-CoA. Glutaconyl-1-CoA <=> Crotonoyl-CoA + CO2 (R03028, EC 1.3.8.6, 7.2.4.5). Catalysed by carboxybiotin decarboxylase: gcdB_1, gcdB_2.
L-Serine <=> Dehydroalanine. L-Serine <=> Dehydroalanine + H2O (R00590, EC 4.3.1.17). Catalysed by L-serine dehydratase: sdhA, sdhB.
L-Serine <=> 5,10-Methylenetetrahydromethanopterin. L-Serine + 5,6,7,8-Tetrahydromethanopterin <=> 5,10-Methylenetetrahydromethanopterin + Glycine + H2O (R09099, EC 2.1.2.1). Catalysed by glycine hydroxymethyltransferase: glyA.
Chitobiose <=> N-Acetyl-D-glucosamine. Chitobiose + H2O <=> 2 N-Acetyl-D-glucosamine (R00022, EC 3.2.1.52). Catalysed by beta-N-acetylhexosaminidase: nag3 (NCTC12421_02322); hexosaminidase: strH.
Hydroxyproline <=> L-1-Pyrroline-3-hydroxy-5-carboxylate. Hydroxyproline + NAD+ <=> L-1-Pyrroline-3-hydroxy-5-carboxylate + NADH + H+ (R03291, EC 1.5.1.2). Catalysed by pyrroline-5-carboxylate reductase: proC.
Hydroxyproline <=> L-1-Pyrroline-3-hydroxy-5-carboxylate. Hydroxyproline + NADP+ <=> L-1-Pyrroline-3-hydroxy-5-carboxylate + NADPH + H+ (R03293, EC 1.5.1.2). Catalysed by pyrroline-5-carboxylate reductase: proC.
alpha-D-Ribose 1-phosphate <=> D-Ribose 5-phosphate (R01057, EC 5.4.2.2, 5.4.2.7). Catalysed by phosphoglucomutase: pgcA; phosphopentomutase: deoB (NCTC12421_00237).
UMP <=> UTP. UTP + H2O <=> UMP + Diphosphate (R00662, EC 3.6.1.-). Catalysed by nucleoside triphosphate pyrophosphatase: maf.
UMP <=> Uracil. UMP + Diphosphate <=> Uracil + 5-Phospho-alpha-D-ribose 1-diphosphate (R00966, EC 2.4.2.9). Catalysed by uracil phosphoribosyltransferase: upp (NCTC12421_02079); pyrimidine operon attenuation protein / uracil phosphoribosyltransferase: pyrR (NCTC12421_01286).
UMP <=> Uridine. UTP + Uridine <=> UDP + UMP (R00967). Catalysed by uridine kinase: udk.
UMP <=> Uridine. GTP + Uridine <=> GDP + UMP (R00968, EC 2.7.1.48). Catalysed by uridine kinase: udk.
UMP <=> Uridine. ITP + Uridine <=> IDP + UMP (R00970). Catalysed by uridine kinase: udk.
UMP <=> Uridine. dGTP + Uridine <=> dGDP + UMP (R01880). Catalysed by uridine kinase: udk.
UMP <=> Uridine. dTTP + Uridine <=> dTDP + UMP (R02097). Catalysed by uridine kinase: udk.
UMP <=> Uridine. dCTP + Uridine <=> dCDP + UMP (R02327). Catalysed by uridine kinase: udk.
UMP <=> Uridine. dUTP + Uridine <=> dUDP + UMP (R02332). Catalysed by uridine kinase: udk.
Riboflavin <=> FMN. FMN + H2O <=> Riboflavin + Orthophosphate (R00548, EC 3.1.3.102). Catalysed by FMN hydrolase / 5-amino-6-(5-phospho-D-ribitylamino)uracil phosphatase: ybjI_2.
Thiamin diphosphate <=> Thiamin monophosphate. Thiamin diphosphate + H2O <=> Thiamin monophosphate + Orthophosphate (R00615, EC 3.6.1.-). Catalysed by ribosome biogenesis GTPase / thiamine phosphate phosphatase: rsgA.
Thiamin diphosphate <=> Thiamin triphosphate. Thiamin diphosphate + ADP <=> Thiamin triphosphate + AMP (R11319, EC 2.7.4.3). Catalysed by adenylate kinase: adk.
Inositol 1-phosphate <=> myo-Inositol. Inositol 1-phosphate + H2O <=> myo-Inositol + Orthophosphate (R01185, EC 3.1.3.25). Catalysed by myo-inositol-1(or 4)-monophosphatase: suhB.
Links Ubiquinol and Ubiquinone. 2 Ubiquinol + Oxygen + 4 H+ <=> 2 Ubiquinone + 2 H2O + 4 H+ (R11325, EC 7.1.1.7). Catalysed by cytochrome bd ubiquinol oxidase subunit I: cydA (NCTC12421_00098); cytochrome bd ubiquinol oxidase subunit II: cydB (NCTC12421_00099).
L-Homocysteine <=> L-Methionine. S-Methyl-L-methionine + L-Homocysteine <=> 2 L-Methionine (R11063, EC 2.1.1.10). Catalysed by homocysteine S-methyltransferase: mmuM (NCTC12421_01066).
UDP-N-acetylmuramoyl-L-alanyl-gamma-D-glutamyl-meso-2,6-diaminopimelate <=> UDP-N-acetylmuramoyl-L-alanyl-D-glutamyl-6-carboxy-L-lysyl-D-alanyl-D-alanine. ATP + UDP-N-acetylmuramoyl-L-alanyl-gamma-D-glutamyl-meso-2,6-diaminopimelate + D-Alanyl-D-alanine <=> ADP + Orthophosphate + UDP-N-acetylmuramoyl-L-alanyl-D-glutamyl-6-carboxy-L-lysyl-D-alanyl-D-alanine (R04617, EC 6.3.2.10). Catalysed by UDP-N-acetylmuramoyl-tripeptide--D-alanyl-D-alanine ligase: murF (NCTC12421_00322).
UDP-N-acetylmuramoyl-L-alanyl-D-glutamyl-6-carboxy-L-lysyl-D-alanyl-D-alanine <=> Undecaprenyl-diphospho-N-acetylmuramoyl-L-alanyl-D-glutamyl-meso-2,6-diaminopimeloyl-D-alanyl-D-alanine. UDP-N-acetylmuramoyl-L-alanyl-D-glutamyl-6-carboxy-L-lysyl-D-alanyl-D-alanine + di-trans,poly-cis-Undecaprenyl phosphate <=> UMP + Undecaprenyl-diphospho-N-acetylmuramoyl-L-alanyl-D-glutamyl-meso-2,6-diaminopimeloyl-D-alanyl-D-alanine (R05630, EC 2.7.8.13). Catalysed by phospho-N-acetylmuramoyl-pentapeptide-transferase: mraY (NCTC12421_01749).
Undecaprenyl-diphospho-N-acetylmuramoyl-L-alanyl-D-glutamyl-meso-2,6-diaminopimeloyl-D-alanyl-D-alanine <=> Undecaprenyl-diphospho-N-acetylmuramoyl-(N-acetylglucosamine)-L-alanyl-D-glutamyl-meso-2,6-diaminopimeloyl-D-alanyl-D-alanine. Undecaprenyl-diphospho-N-acetylmuramoyl-L-alanyl-D-glutamyl-meso-2,6-diaminopimeloyl-D-alanyl-D-alanine + UDP-N-acetyl-alpha-D-glucosamine <=> Undecaprenyl-diphospho-N-acetylmuramoyl-(N-acetylglucosamine)-L-alanyl-D-glutamyl-meso-2,6-diaminopimeloyl-D-alanyl-D-alanine + UDP (R05032, EC 2.4.1.227). Catalysed by UDP-N-acetylglucosamine--N-acetylmuramyl-(pentapeptide) pyrophosphoryl-undecaprenol N-acetylglucosamine transferase: murG (NCTC12421_01747).
Sucrose <=> D-Glucose + D-Fructose. Sucrose + H2O <=> D-Fructose + D-Glucose (R00801, EC 3.2.1.20, 3.2.1.26). Catalysed by alpha-glucosidase: malL_1 (NCTC12421_01717); beta-fructofuranosidase: scrB (NCTC12421_01196), sacA (NCTC12421_01730).
Sucrose <=> D-Glucose 1-phosphate. Sucrose + Orthophosphate <=> D-Fructose + D-Glucose 1-phosphate (R00803, EC 2.4.1.7). Catalysed by sucrose phosphorylase: NCTC12421_00665.
O-Succinyl-L-homoserine <=> 2-Oxobutanoate. O-Succinyl-L-homoserine + H2O <=> 2-Oxobutanoate + Succinate + Ammonia (R00999, EC 2.5.1.48). Catalysed by cystathionine gamma-synthase: metI.
O-Succinyl-L-homoserine <=> L-Homocysteine. O-Succinyl-L-homoserine + Hydrogen sulfide <=> L-Homocysteine + Succinate (R01288, EC 2.5.1.48). Catalysed by cystathionine gamma-synthase: metI.
(Indol-3-yl)acetamide <=> Indole-3-acetate. (Indol-3-yl)acetamide + H2O <=> Indole-3-acetate + Ammonia (R03096, EC 3.5.1.4). Catalysed by amidase: nylA.
Nicotinate D-ribonucleotide <=> Nicotinate. Nicotinate D-ribonucleotide + Diphosphate + ADP + Orthophosphate <=> Nicotinate + 5-Phospho-alpha-D-ribose 1-diphosphate + ATP + H2O + H+ (R01724, EC 6.3.4.21). Catalysed by nicotinate phosphoribosyltransferase: NCTC12421_00756.
Nicotinate D-ribonucleoside <=> Nicotinate. Nicotinate D-ribonucleoside + Orthophosphate <=> Nicotinate + alpha-D-Ribose 1-phosphate + H+ (R02295, EC 2.4.2.1). Catalysed by purine-nucleoside phosphorylase: punA; purine-nucleoside phosphorylase: deoD.
NAD+ <=> NADP+. ATP + NAD+ <=> ADP + NADP+ (R00104, EC 2.7.1.23). Catalysed by NAD+ kinase: ppnK1 (NCTC12421_00548).
NAD+ <=> Nicotinamide. NAD+ + Histone N6-acetyl-L-lysine + H2O <=> Nicotinamide + Histone-L-lysine + O-Acetyl-ADP-ribose + H+ (R10633, EC 2.3.1.286). Catalysed by NAD-dependent protein deacetylase/lipoamidase: cobB (NCTC12421_02015).
NAD+ <=> Nicotinamide. NAD+ + Protein N6-acetyl-L-lysine + H2O <=> Nicotinamide + Protein lysine + O-Acetyl-ADP-ribose + H+ (R10634, EC 2.3.1.286). Catalysed by NAD-dependent protein deacetylase/lipoamidase: cobB.
dGDP <=> dGTP. dGTP + Pyruvate <=> dGDP + Phosphoenolpyruvate (R01858, EC 2.7.1.40). Catalysed by pyruvate kinase: pyk.
dGDP <=> dGMP. ATP + dGMP <=> ADP + dGDP (R02090, EC 2.7.4.8). Catalysed by guanylate kinase: gmk.
dCDP <=> dCMP. ATP + dCMP <=> ADP + dCDP (R01665, EC 2.7.4.25). Catalysed by CMP/dCMP kinase: cmk.
L-Alanine <=> D-Alanine (R00401, EC 5.1.1.1). Catalysed by alanine racemase: alr (NCTC12421_00326).
2,3-Dihydroxytoluene <=> 2-Hydroxy-6-keto-2,4-heptadienoate. 2,3-Dihydroxytoluene + Oxygen <=> 2-Hydroxy-6-keto-2,4-heptadienoate (R04089, EC 1.13.11.2). Catalysed by catechol 2,3-dioxygenase: catE, NCTC12421_02120.
4-Guanidinobutanamide <=> 4-Guanidinobutanoate. 4-Guanidinobutanamide + H2O <=> 4-Guanidinobutanoate + Ammonia (R03180, EC 3.5.1.4). Catalysed by amidase: nylA.
Indole <=> L-Tryptophan. L-Serine + Indole <=> L-Tryptophan + H2O (R00674, EC 4.2.1.20). Catalysed by tryptophan synthase alpha chain: trpA; tryptophan synthase beta chain: trpB.
Pyridoxamine phosphate <=> Pyridoxamine. ATP + Pyridoxamine <=> ADP + Pyridoxamine phosphate (R02493, EC 2.7.1.35). Catalysed by pyridoxine kinase: pdxK.
D-Gluconic acid <=> 6-Phospho-D-gluconate. ATP + D-Gluconic acid <=> ADP + 6-Phospho-D-gluconate (R01737, EC 2.7.1.12). Catalysed by gluconokinase: xylB (NCTC12421_02321).
O-Phospho-L-serine <=> L-Cysteine. O-Phospho-L-serine + Hydrogen sulfide <=> L-Cysteine + Orthophosphate (R07274, EC 2.5.1.47). Catalysed by cysteine synthase: cysK.
Thymine <=> Thymidine. Thymidine + Orthophosphate <=> Thymine + 2-Deoxy-D-ribose 1-phosphate (R01570, EC 2.4.2.2). Catalysed by pyrimidine-nucleoside phosphorylase: pdp.
Thymidine <=> dTMP. ATP + Thymidine <=> ADP + dTMP (R01567, EC 2.7.1.21). Catalysed by thymidine kinase: tdk (NCTC12421_02090).
dTTP <=> dTMP. dTTP + H2O <=> dTMP + Diphosphate (R11323, EC 3.6.1.-). Catalysed by nucleoside triphosphate pyrophosphatase: maf.
7,8-Diaminononanoate <=> 8-Amino-7-(carboxyamino)nonanoate. 7,8-Diaminononanoate + CO2 <=> 8-Amino-7-(carboxyamino)nonanoate (R12933, EC 6.3.3.3). Catalysed by dethiobiotin synthetase: bioD1.
Biotin <=> Biotinyl-5'-AMP. ATP + Biotin <=> Diphosphate + Biotinyl-5'-AMP (R01074, EC 6.3.4.15). Catalysed by BirA family transcriptional regulator, biotin operon repressor / biotin---[acetyl-CoA-carboxylase] ligase: birA (NCTC12421_00074).
Biotinyl-5'-AMP <=> Holo-[carboxylase]. Biotinyl-5'-AMP + Apo-[carboxylase] <=> AMP + Holo-[carboxylase] (R05145, EC 6.3.4.15). Catalysed by BirA family transcriptional regulator, biotin operon repressor / biotin---[acetyl-CoA-carboxylase] ligase: birA.
HCO3- <=> CO2. HCO3- + H+ <=> CO2 + H2O (R10092, EC 4.2.1.1). Catalysed by carbonic anhydrase: cah (NCTC12421_01277).
Starch <=> Dextrin. Starch <=> Dextrin + Maltose (R02112, EC 3.2.1.133). Catalysed by cyclomaltodextrinase / maltogenic alpha-amylase / neopullulanase: bbmA (NCTC12421_01719).
Cyclomaltodextrin <=> Maltodextrin. Cyclomaltodextrin + H2O <=> Maltodextrin (R03122, EC 3.2.1.54). Catalysed by cyclomaltodextrinase / maltogenic alpha-amylase / neopullulanase: bbmA.
Maltodextrin <=> Maltose. Maltodextrin + H2O <=> Maltose (R11262, EC 3.2.1.133). Catalysed by cyclomaltodextrinase / maltogenic alpha-amylase / neopullulanase: bbmA.
Maltose <=> D-Glucose. Maltose + H2O <=> 2 D-Glucose (R00028, EC 3.2.1.20). Catalysed by alpha-glucosidase: malL_1.
Maltose <=> D-Glucose. Maltose + Orthophosphate <=> D-Glucose + beta-D-Glucose 1-phosphate (R01555, EC 2.4.1.8). Catalysed by maltose phosphorylase: kojP (NCTC12421_02099).
Tetrahydrobiopterin <=> 7,8-Dihydrobiopterin. Tetrahydrobiopterin + NADP+ <=> 7,8-Dihydrobiopterin + NADPH + H+ (R11765, EC 1.5.1.3). Catalysed by dihydrofolate reductase: folA.
N-Acetylneuraminate <=> N-Acetyl-D-mannosamine. N-Acetylneuraminate <=> N-Acetyl-D-mannosamine + Pyruvate (R01811, EC 4.1.3.3). Catalysed by N-acetylneuraminate lyase: dapA_2 (NCTC12421_02415).
Galactosylceramide <=> GM4. Galactosylceramide + N-Acetylneuraminate <=> GM4 + H2O (R04018, EC 3.2.1.18). Catalysed by sialidase-1: nanB (NCTC12421_02418).
Galactosylceramide <=> Sulfatide. Sulfatide + H2O <=> Galactosylceramide + Sulfate (R04856, EC 3.1.6.1). Catalysed by arylsulfatase: NCTC12421_00037.
Reduced FMN <=> FMN. Reduced FMN + NADP+ <=> FMN + NADPH + H+ (R05706, EC 1.5.1.38). Catalysed by FMN reductase: ssuE; FMN reductase (NADPH): nfrA1_1 (NCTC12421_00451), nfrA1_2 (NCTC12421_01178).
Propanoate <=> Propanoyl phosphate. ATP + Propanoate <=> ADP + Propanoyl phosphate (R01353, EC 2.7.2.1). Catalysed by acetate kinase: ackA.
D-Galactosamine 6-phosphate <=> D-Tagatose 6-phosphate. D-Galactosamine 6-phosphate + H2O <=> D-Tagatose 6-phosphate + Ammonia (R08365, EC 3.5.99.-). Catalysed by D-galactosamine 6-phosphate deaminase/isomerase: agaS (NCTC12421_00402).
D-Tagatose 6-phosphate <=> D-Tagatose 1,6-bisphosphate. D-Tagatose 6-phosphate + ATP <=> D-Tagatose 1,6-bisphosphate + ADP (R03236, EC 2.7.1.11, 2.7.1.144). Catalysed by 6-phosphofructokinase 1: pfkA; tagatose 6-phosphate kinase: lacC_1 (NCTC12421_00219), lacC_3 (NCTC12421_02374).
D-Tagatose 1,6-bisphosphate <=> D-Glyceraldehyde 3-phosphate. D-Tagatose 1,6-bisphosphate <=> Glycerone phosphate + D-Glyceraldehyde 3-phosphate (R01069, EC 4.1.2.40). Catalysed by tagatose 1,6-diphosphate aldolase: lacD2_1 (NCTC12421_00220), lacD2_2 (NCTC12421_00403).
D-Tagatose 6-phosphate <=> D-Tagatose 1,6-bisphosphate. CTP + D-Tagatose 6-phosphate <=> CDP + D-Tagatose 1,6-bisphosphate (R03237, EC 2.7.1.11). Catalysed by 6-phosphofructokinase 1: pfkA.
D-Tagatose 6-phosphate <=> D-Tagatose 1,6-bisphosphate. UTP + D-Tagatose 6-phosphate <=> UDP + D-Tagatose 1,6-bisphosphate (R03238, EC 2.7.1.11). Catalysed by 6-phosphofructokinase 1: pfkA.
D-Tagatose 6-phosphate <=> D-Tagatose 1,6-bisphosphate. ITP + D-Tagatose 6-phosphate <=> IDP + D-Tagatose 1,6-bisphosphate (R03239, EC 2.7.1.11). Catalysed by 6-phosphofructokinase 1: pfkA.
myo-Inositol 4-phosphate <=> myo-Inositol. myo-Inositol 4-phosphate + H2O <=> myo-Inositol + Orthophosphate (R01186, EC 3.1.3.25). Catalysed by myo-inositol-1(or 4)-monophosphatase: suhB.
Agmatine <=> N1-[(S)-3-amino-3-carboxypropyl]agmatine. N1-[(S)-3-amino-3-carboxypropyl]agmatine + NADP+ + H2O <=> Agmatine + L-Aspartate 4-semialdehyde + NADPH + H+ (R13291, EC 1.5.1.55). Catalysed by carboxyaminopropylagmatine dehydrogenase: NCTC12421_00669.
N1-[(S)-3-amino-3-carboxypropyl]agmatine <=> N1-(3-Aminopropyl)agmatine. N1-[(S)-3-amino-3-carboxypropyl]agmatine <=> N1-(3-Aminopropyl)agmatine + CO2 (R13284, EC 4.1.1.127). Catalysed by carboxyaminopropylagmatine decarboxylase: lysA_1 (NCTC12421_00670).
